Taurine and hypotaurine metabolism in Corynebacterium kroppenstedtii (strain DSM 44385 / CCUG 35717)
Subsystem of Path2Models BMID000000140609, a genome-scale metabolic model of Corynebacterium kroppenstedtii (strain DSM 44385 / CCUG 35717). It holds 6 reactions and 10 genes.
The model assigns no subsystems; reactions are grouped by the KEGG pathway of their KEGG reaction, so a group may be only a fragment of its pathway. Arrows are two-way because the pipeline did not curate directions.

1. acetyl-CoA:phosphate acetyltransferase, EC 2.3.1.8
   CoA + acetyl phosphate(2-) <-> acetyl-CoA(4-) + phosphate  (intracellular)
   Genes: pta or MetaCyc_GI7D_1668_MONOMER
   KEGG R00230

2. (5-L-glutamyl)-peptide:taurine 5-glutamyltransferase, EC 2.3.2.2
   taurine + (5-L-Glutamyl)-peptide <-> a peptide + 5-Glutamyl-taurine  (intracellular)
   Genes: CKROP_RS06170
   KEGG R01687

3. ATP:acetate phosphotransferase, EC 2.7.2.1, 2.7.2.15
   acetyl phosphate(2-) + ADP <-> acetate + ATP  (intracellular)
   Genes: CKROP_RS08330 or MetaCyc_GI7D_1667_MONOMER
   KEGG R00315

4. L-Alanine:NAD+ oxidoreductase (deaminating), EC 1.4.1.1
   H2O + L-alanine zwitterion + NAD(+) <-> H(+) + NADH(2-) + NH4(+) + pyruvate  (intracellular)
   Genes: CKROP_RS01325
   KEGG R00396

5. L-glutamate:NAD+ oxidoreductase (deaminating), EC 1.4.1.2, 1.4.1.3, 1.4.1.4
   H2O + NAD(+) + L-glutamate <-> H(+) + NADH(2-) + NH4(+) + 2-oxoglutarate  (intracellular)
   Genes: gdhA or gltB or CKROP_RS00260
   KEGG R00243

6. taurine:2-oxoglutarate aminotransferase, EC 2.6.1.55
   2-oxoglutarate + taurine <-> sulfoacetaldehyde + L-glutamate  (intracellular)
   Genes: CKROP_RS01045
   KEGG R01684

Genes: pta, MetaCyc_GI7D_1668_MONOMER, CKROP_RS06170, CKROP_RS08330, MetaCyc_GI7D_1667_MONOMER, CKROP_RS01045, gdhA, gltB, CKROP_RS00260, CKROP_RS01325